Amaryllidacea alkaloids biosynthesis in Roseicyclus elongatus
Subsystem of Roseibacterium-elongatum (paromita98/RECONSTRUCTION-OF-GENOME-SCALE-METABOLIC-MODEL), a genome-scale metabolic model of Roseicyclus elongatus. It holds 6 reactions and 3 genes.

reaction | equation | compartment | EC | gene rule | PMID
4-Coumarate:CoA ligase (AMP-forming) | ATP + CoA + 4-Coumarate -> PPi + H+ + AMP + 4-Coumaroyl-CoA | cytosol | 6.2.1.12 | - | -
Caffeate:CoA ligase (AMP-forming) | ATP + CoA + Caffeate -> PPi + H+ + AMP + Caffeoyl-CoA | cytosol | 6.2.1.12 | - | -
Ferulate:CoA ligase (AMP-forming) | ATP + CoA + Ferulate -> PPi + H+ + AMP + Feruloyl-CoA | cytosol | 6.2.1.34 | NZ_CP004372_1_176562_175000 or NZ_CP004372_1_564909_566279 or NZ_CP004372_1_686528_685026 | -
Sinapate:CoA ligase (AMP-forming) | ATP + CoA + Sinapate -> PPi + H+ + AMP + Sinapoyl-CoA | cytosol | 6.2.1.12 | - | -
trans-Cinnamate:CoA ligase (AMP-forming) | ATP + CoA + (E)-Cinnamate -> PPi + H+ + AMP + Cinnamoyl-CoA | cytosol | 6.2.1.12 | - | -
4-coumarate:CoA ligase (AMP-forming) | ATP + CoA + 5-Hydroxyferulate -> PPi + AMP + 5-Hydroxyferuloyl-CoA | cytosol | 6.2.1.12 | - | -